Lactobacillus farraginis DSM 18382 = JCM 14108 (Tjmoutinho/Lactobacillus): Reactions with no subsystem (part 1 of 2)
Organism: Lentilactobacillus farraginis DSM 18382 = JCM 14108
290 reactions and 233 genes.

reaction | equation | compartment | EC | gene rule | PMID
rxn00390_c: N-Acyl-L-aspartate amidohydrolase | H2O + N-Acyl-L-aspartate ⇌ L-Aspartate + Carboxylic acid | cytosol | 3.5.1.15 | 1423743_._5_._peg_._2411 | -
rxn12637_c: aminopeptidase | H2O + gly-asp-L ⇌ Glycine + L-Aspartate | cytosol | 3.4.13.18 | 1423743_._5_._peg_._1782 or 1423743_._5_._peg_._245 | -
rxn12846_c: Gly-Phe aminopeptidase | H2O + Gly-Phe ⇌ Glycine + L-Phenylalanine | cytosol | 3.4.11.2 | 1423743_._5_._peg_._1782 or 1423743_._5_._peg_._245 | -
rxn12641_c: aminopeptidase | H2O + L-alanylglycine ⇌ Glycine + L-Alanine | cytosol | 3.4.13.18 | 1423743_._5_._peg_._1782 or 1423743_._5_._peg_._245 | -
rxn12847_c: Gly-Try aminopeptidase | H2O + Gly-Tyr ⇌ Glycine + L-Tyrosine | cytosol | 3.4.11.2 | 1423743_._5_._peg_._1782 or 1423743_._5_._peg_._245 | -
rxn12646_c: aminopeptidase | H2O + Gly-Gln ⇌ Glycine + L-Glutamine | cytosol | 3.4.13.18 | 1423743_._5_._peg_._1782 or 1423743_._5_._peg_._245 | -
rxn12844_c: Gly-Cys aminopeptidase | H2O + Gly-Cys ⇌ Glycine + L-Cysteine | cytosol | 3.4.11.2 | 1423743_._5_._peg_._1782 or 1423743_._5_._peg_._245 | -
rxn12634_c: methionyl aminopeptidase | H2O + gly-glu-L ⇌ L-Glutamate + Glycine | cytosol | - | 1423743_._5_._peg_._1782 or 1423743_._5_._peg_._245 | -
rxn01210_c: 10-Formyltetrahydrofolate:L-glutamate ligase (ADP-forming) | ATP + L-Glutamate + 10-Formyltetrahydrofolate → ADP + Phosphate + H+ + 10-Formyl-THF-L-glutamate | cytosol | 6.3.2.12, 6.3.2.17 | (1423743_._5_._peg_._2320 or 1423743_._5_._peg_._431) and (1423743_._5_._peg_._2320 or 1423743_._5_._peg_._431) | -
rxn12640_c: methionyl aminopeptidase | H2O + ala-L-glu-L ⇌ L-Glutamate + L-Alanine | cytosol | - | 1423743_._5_._peg_._1782 or 1423743_._5_._peg_._245 | -
rxn02339_c: 4-Hydroxy-L-glutamate:2-oxoglutarate aminotransferase | 2-Oxoglutarate + 4-Hydroxy-L-glutamate ⇌ L-Glutamate + 4-Hydroxy-2-oxoglutarate | cytosol | 2.6.1.23 | 1423743_._5_._peg_._1744 or 1423743_._5_._peg_._2024 or 1423743_._5_._peg_._2039 or 1423743_._5_._peg_._2932 or 1423743_._5_._peg_._454 or 1423743_._5_._peg_._455 or 1423743_._5_._peg_._558 | -
rxn00181_c: ATP:L-glutamate 1-phosphotransferase | ATP + L-Glutamate + H+ ⇌ ADP + L-Glutamyl 1-phosphate | cytosol | 2.7.2.13 | 1423743_._5_._peg_._337 | -
bio1: GramPositiveBiomass auto biomass | 41.2914 ATP + 0.00793966 NAD + 0.00793966 NADP + 0.00793966 CoA + 0.00793966 FAD + 0.00793966 Pyridoxal phosphate + 0.00793966 S-Adenosyl-L-methionine + 0.261005 L-Glutamate + 0.00793966 Heme + 0.00793966 Mn2+ + 0.409331 Glycine + 0.00793966 Zn2+ + 0.267561 L-Alanine + 0.0424026 GTP + 0.323695 L-Lysine + 0.148326 L-Aspartate + 0.00793966 GSH + 0.00793966 Sulfate + 0.193398 L-Arginine + 0.0261242 CTP + 0.261005 L-Glutamine + 0.216753 L-Serine + 0.00793966 TPP + 0.00793966 Cu2+ + 0.113498 L-Methionine + 0.0282247 UTP + 0.00793966 Ca2+ + 0.0544956 L-Tryptophan + 0.176189 L-Phenylalanine + 41.257 H+ + 0.11104 L-Tyrosine + 0.056954 L-Cysteine + 0.00793966 Tetrahydrofolate + 0.00793966 Cl- + 0.34746 L-Leucine + 0.0155771 dATP + 0.00793966 Putrescine + 0.0819482 L-Histidine + 0.161028 L-Proline + 0.148326 L-Asparagine + 0.00793966 Co2+ + 0.307716 L-Valine + 0.186842 L-Threonine + 0.00793966 Calomide + 0.00793966 10-Formyltetrahydrofolate + 0.00793966 K+ + 0.00793966 Riboflavin + 0.0112985 dGTP + 0.00793966 Mg + 0.00793966 Spermidine + 0.270429 L-Isoleucine + 0.00793966 5-Methyltetrahydrofolate + 0.0112985 dCTP + 0.0155771 TTP + 0.00793966 Siroheme + 0.00180606 Bactoprenyl diphosphate + 0.00793966 Fe2+ + 0.00793966 fe3 + 0.00180606 tcam + 0.00793966 ACP + 0.00793966 2-Demethylmenaquinone 8 + 0.00793966 Menaquinone 8 + 0.00858713 phosphatidylethanolamine dioctadecanoyl + 0.00858713 Phosphatidylglycerol dioctadecanoyl + 0.00793966 Ubiquinone-8 + 0.00180606 Peptidoglycan polymer (n subunits) + 0.00180606 glycerol teichoic acid (n=45), linked, unsubstituted + 0.00180606 glycerol teichoic acid (n=45), linked, D-ala substituted + 0.00180606 glycerol teichoic acid (n=45), linked, glucose substituted + 0.00858713 Diisoheptadecanoylphosphatidylethanolamine + 0.00858713 Dianteisoheptadecanoylphosphatidylethanolamine + 0.00858713 Diisoheptadecanoylphosphatidylglycerol + 0.00858713 Dianteisoheptadecanoylphosphatidylglycerol + 0.00180606 Stearoyllipoteichoic acid (n=24), linked, unsubstituted + 0.00180606 Isoheptadecanoyllipoteichoic acid (n=24), linked, unsubstituted + 0.00180606 Anteisoheptadecanoyllipoteichoic acid (n=24), linked, unsubstituted + 0.00180606 Stearoyllipoteichoic acid (n=24), linked, glucose substituted + 0.00180606 Isoheptadecanoyllipoteichoic acid (n=24), linked, glucose substituted + 0.00180606 Anteisoheptadecanoyllipoteichoic acid (n=24), linked, glucose substituted + 0.00180606 Stearoyllipoteichoic acid (n=24), linked, N-acetyl-D-glucosamine + 0.00180606 Isoheptadecanoyllipoteichoic acid (n=24), linked, N-acetyl-D-glucosamine + 0.00180606 Anteisoheptadecanoyllipoteichoic acid (n=24), linked, N-acetyl-D-glucosamine + 0.00180606 Stearoyllipoteichoic acid (n=24), linked, D-alanine substituted + 0.00180606 Isoheptadecanoyllipoteichoic acid (n=24), linked, D-alanine substituted + 0.00180606 Anteisoheptadecanoyllipoteichoic acid (n=24), linked, D-alanine substituted + 0.00858713 Stearoylcardiolipin (B. subtilis) + 0.00858713 Isoheptadecanoylcardiolipin (B. subtilis) + 0.00858713 Anteisoheptadecanoylcardiolipin (B. subtilis) + Protein biosynthesis + DNA replication + RNA transcription → 45.354 H2O + 41.257 ADP + 41.2491 Phosphate + 0.184897 PPi + 0.00793966 Dimethylbenzimidazole + 0.00793966 Cobinamide + Biomass + 0.00793966 apo-ACP + 0.00722423 Peptidoglycan polymer (n-1 subunits) | cytosol | - | - | -
rxn10195_c: Teichoic acid (glucose substituted) export | Prenol-45n teichoic acid-glucose substituted + Peptidoglycan polymer (n-1 subunits) ⇌ H+ + Undecaprenylphosphate + glycerol teichoic acid (n=45), linked, glucose substituted | cytosol | 3.6.3.40 | 1423743_._5_._peg_._1285 and 1423743_._5_._peg_._312 | -
rxn10194_c: Teichoic acid (unsubstituted) export | Prenol-45n teichoic acid + Peptidoglycan polymer (n-1 subunits) ⇌ H+ + Undecaprenylphosphate + glycerol teichoic acid (n=45), linked, unsubstituted | cytosol | 3.6.3.40 | 1423743_._5_._peg_._1285 and 1423743_._5_._peg_._312 | -
rxn10196_c: Teichoic acid (D-alanine substituted) export | Prenol-45n teichoic acid-alanine substituted + Peptidoglycan polymer (n-1 subunits) ⇌ H+ + Undecaprenylphosphate + glycerol teichoic acid (n=45), linked, D-ala substituted | cytosol | 3.6.3.40 | 1423743_._5_._peg_._1285 and 1423743_._5_._peg_._312 | -
rxn10199_c: Peptidoglycan subunit synthesis | Undecaprenyl-diphospho-N-acetylmuramoyl--N-acetylglucosamine-L-ala-D-glu-meso-2-6-diaminopimeloyl-D-ala-D-ala + Peptidoglycan polymer (n-1 subunits) ⇌ Bactoprenyl diphosphate + Peptidoglycan polymer (n subunits) | cytosol | - | 1423743_._5_._peg_._451 or 1423743_._5_._peg_._915 | -
rxn12644_c: methionyl aminopeptidase | H2O + ala-L-Thr-L ⇌ L-Alanine + L-Threonine | cytosol | - | 1423743_._5_._peg_._1782 or 1423743_._5_._peg_._245 | -
rxn12639_c: aminopeptidase | H2O + Ala-Gln ⇌ L-Alanine + L-Glutamine | cytosol | 3.4.13.18 | 1423743_._5_._peg_._1782 or 1423743_._5_._peg_._245 | -
rxn12633_c: aminopeptidase | H2O + ala-L-asp-L ⇌ L-Alanine + L-Aspartate | cytosol | 3.4.13.18 | 1423743_._5_._peg_._1782 or 1423743_._5_._peg_._245 | -
rxn12642_c: aminopeptidase | H2O + Ala-His ⇌ L-Alanine + L-Histidine | cytosol | 3.4.13.18 | 1423743_._5_._peg_._1782 or 1423743_._5_._peg_._245 | -
rxn12636_c: methionyl aminopeptidase | H2O + H+ + met-L-ala-L ⇌ L-Alanine + L-Methionine | cytosol | - | 1423743_._5_._peg_._1782 or 1423743_._5_._peg_._245 | -
rxn12635_c: aminopeptidase | H2O + Gly-Met ⇌ Glycine + L-Methionine | cytosol | 3.4.13.18 | 1423743_._5_._peg_._1782 or 1423743_._5_._peg_._245 | -
rxn12845_c: Gly-Leu aminopeptidase | H2O + Gly-Leu ⇌ Glycine + L-Leucine | cytosol | 3.4.11.2 | 1423743_._5_._peg_._1782 or 1423743_._5_._peg_._245 | -
rxn03094_c: Glycodeoxycholate amidohydrolase | H2O + Glycodeoxycholate ⇌ Glycine + Deoxycholate | cytosol | 3.5.1.24 | 1423743_._5_._peg_._1842 | -
rxn12645_c: methionyl aminopeptidase | H2O + gly-asn-L ⇌ Glycine + L-Asparagine | cytosol | - | 1423743_._5_._peg_._1782 or 1423743_._5_._peg_._245 | -
rxn03095_c: Taurodeoxycholate amidohydrolase | H2O + Taurodeoxycholate ⇌ Taurine + Deoxycholate | cytosol | 3.5.1.24 | 1423743_._5_._peg_._1842 | -
rxn01854_c: N(alpha)-Benzyloxycarbonyl-L-leucine urethanehydrolase | H2O + H+ + N(alpha)-Benzyloxycarbonyl-L-leucine ⇌ CO2 + L-Leucine + Phenylcarbinol | cytosol | 3.5.1.64 | 1423743_._5_._peg_._428 | -
rxn00859_c: L-Histidinol:NAD+ oxidoreductase | H2O + 2 NAD + L-Histidinol ⇌ 2 NADH + 3 H+ + L-Histidine | cytosol | 1.1.1.23 | 1423743_._5_._peg_._1362 | -
rxn09310_c: thiazole phosphate synthesis | ATP + L-Tyrosine + L-Cysteine + 1-deoxy-D-xylulose5-phosphate → H2O + CO2 + PPi + AMP + L-Alanine + 2 H+ + 4-Methyl-5--2-phosphoethyl-thiazole + 4-Hydroxy-benzylalcohol | cytosol | - | 1423743_._5_._peg_._1328 or 1423743_._5_._peg_._1897 | -
rxn01816_c: O-Succinyl-L-homoserine succinate-lyase (adding cysteine) | Succinate + H+ + Cystathionine ⇌ L-Cysteine + O-Succinyl-L-homoserine | cytosol | 2.5.1.48 | 1423743_._5_._peg_._1357 or 1423743_._5_._peg_._730 | -
rxn06062_c: O-Acylcarnitine acylhydrolase | H2O + O-Acylcarnitine ⇌ Carboxylic acid + H+ + Carnitine | cytosol | 3.1.1.28 | 1423743_._5_._peg_._1756 | -
rxn07056_c: rxn07056 | H2O + Amide ⇌ NH3 + Carboxylic acid | cytosol | 3.5.1.1, 3.5.1.12, 3.5.1.19 | (1423743_._5_._peg_._1238 or 1423743_._5_._peg_._1818 or 1423743_._5_._peg_._2765) or (1423743_._5_._peg_._1663 or 1423743_._5_._peg_._699) | -
rxn10297_c: isohexadecanoyl-lipoteichoic acid synthesis (n=24), linked, unsubstituted | 24 CDPglycerol + Diglucosyl-1,2 diisohexadecanoylglycerol ⇌ 24 CMP + 24 H+ + Isohexadecanoyllipoteichoic acid (n=24), linked, unsubstituted | cytosol | 2.7.8.12 | 1423743_._5_._peg_._1284 | -
rxn10324_c: isohexadecanoyl-lipoteichoic acid synthesis (n=24), unlinked, D-alanine substituted | 24 ATP + 24 D-Alanine + Isohexadecanoyllipoteichoic acid (n=24), linked, unsubstituted → 24 PPi + 24 AMP + 48 H+ + Isohexadecanoyllipoteichoic acid (n=24), linked, D-alanine substituted | cytosol | - | 1423743_._5_._peg_._711 | -
rxn00973_c: citrate hydroxymutase | Citrate ⇌ Isocitrate | cytosol | 4.2.1.3 | 1423743_._5_._peg_._2947 | -
rxn02632_c: (S,S)-Butane-2,3-diol:NAD+ oxidoreductase | NAD + (S,S)-2,3-Butanediol ⇌ NADH + H+ + (S)-Acetoin | cytosol | - | 1423743_._5_._peg_._196 | -
rxn05457_c: [Acyl-carrier-protein] acetyltransferase | CoA + Myristoyl-ACP ⇌ Myristoyl-CoA + ACP | cytosol | - | 1423743_._5_._peg_._2633 | -
rxn05459_c: stearyl-ACP:[acyl-carrier-protein] transferase | CoA + H+ + Octodecanoyl-ACP ⇌ strcoa + ACP | cytosol | 2.3.1.3 | 1423743_._5_._peg_._2633 | -
rxn05453_c: 13-methyl-tetra-decanoyl-ACP:[acyl-carrier-protein] transferase | CoA + 2 H+ + 13-methyl-tetra-decanoyl-ACP ⇌ fa3coa + ACP | cytosol | 2.3.1.0 | 1423743_._5_._peg_._2633 | -
rxn05358_c: 2-methylbutanoyl-CoA:[acyl-carrier-protein] transferase | 2-Methylbutyryl-CoA + ACP ⇌ CoA + H+ + 2-methylbutyryl-ACP | cytosol | 2.3.1.0 | 1423743_._5_._peg_._2633 | -
rxn05359_c: 4-methyl-3-oxo-hexanoyl-ACP:malonyl-[acyl-carrier-protein] C-acyltransferase (decarboxylating) | Malonyl-acyl-carrierprotein- + 2-methylbutyryl-ACP → CO2 + ACP + 4-methyl-3-oxo-hexanoyl-ACP | cytosol | 2.3.1.0 | 1423743_._5_._peg_._2631 and 1423743_._5_._peg_._2635 | -
rxn05408_c: 2-methylpropionyl-CoA:[acyl-carrier-protein] transferase | Isobutyryl-CoA + ACP ⇌ CoA + H+ + isobutyryl-ACP | cytosol | 2.3.1.0 | 1423743_._5_._peg_._2633 | -
rxn05409_c: 2-methylpropionyl-ACP:malonyl-[acyl-carrier-protein] C-acyltransferase (decarboxylating) | Malonyl-acyl-carrierprotein- + isobutyryl-ACP → CO2 + ACP + 4-methyl-3-oxo-pentanoyl-ACP | cytosol | 2.3.1.0 | 1423743_._5_._peg_._2631 and 1423743_._5_._peg_._2635 | -
rxn05452_c: 14-methyl-hexa-decanoyl-ACP:[acyl-carrier-protein] transferase | CoA + 2 H+ + 14-methyl-hexa-decanoyl-ACP ⇌ fa12coa + ACP | cytosol | 2.3.1.0 | 1423743_._5_._peg_._2633 | -
rxn10206_c: anteisoheptadecanoyl-glycerol-3-phosphate O-acyltransferase | Glycerol-3-phosphate + fa12coa → CoA + 1-anteisoheptadecanoyl-sn-glycerol 3-phosphate | cytosol | 2.3.1.15 | - | -
rxn10215_c: anteisoheptadecanoyl-1-acylglycerol-3-phosphate O-acyltransferase | fa12coa + 1-anteisoheptadecanoyl-sn-glycerol 3-phosphate → CoA + H+ + 1,2-dianteisoheptadecanoyl-sn-glycerol 3-phosphate | cytosol | 2.3.1.51 | - | -
rxn10221_c: anteisoheptadecanoyl-phosphatidate cytidylyltransferase | CTP + 1,2-dianteisoheptadecanoyl-sn-glycerol 3-phosphate ⇌ PPi + H+ + CDP-1,2-dianteisoheptadecanoylglycerol | cytosol | 2.7.7.41 | 1423743_._5_._peg_._2242 | -
rxn10260_c: anteisoheptadecanoyl-CDPdiacylglycerol:sn-glycerol-3-phosphate 3-phosphatidyltransferase | Glycerol-3-phosphate + CDP-1,2-dianteisoheptadecanoylglycerol ⇌ CMP + Dianteisoheptadecanoylphosphatidylglycerophosphate | cytosol | 2.7.8.5 | 1423743_._5_._peg_._2307 | -
rxn10266_c: anteisoheptadecanoyl-Phosphatidylglycerophosphate phosphohydrolase | H2O + Dianteisoheptadecanoylphosphatidylglycerophosphate → Phosphate + H+ + Dianteisoheptadecanoylphosphatidylglycerol | cytosol | 3.1.3.27 | - | -
rxn10338_c: anteisoheptadecanoyl-cardiolipin synthase | 2 Dianteisoheptadecanoylphosphatidylglycerol → Glycerol + Anteisoheptadecanoylcardiolipin (B. subtilis) | cytosol | - | - | -
rxn08669_c: Glycerophosphodiester phosphodiesterase (Glycerophosphoglycerol) | H2O + Glycerophosphoglycerol ⇌ H+ + Glycerol-3-phosphate + Glycerol | cytosol | 3.1.4.46 | 1423743_._5_._peg_._1850 or 1423743_._5_._peg_._2836 or 1423743_._5_._peg_._2842 or 1423743_._5_._peg_._977 | -
rxn10262_c: isopentadecanoyl-CDPdiacylglycerol:sn-glycerol-3-phosphate 3-phosphatidyltransferase | Glycerol-3-phosphate + CDP-1,2-diisopentadecanoylglycerol ⇌ CMP + Diisopentadecanoylphosphatidylglycerophosphate | cytosol | 2.7.8.5 | 1423743_._5_._peg_._2307 | -
rxn10263_c: anteisopentadecanoyl-CDPdiacylglycerol:sn-glycerol-3-phosphate 3-phosphatidyltransferase | Glycerol-3-phosphate + CDP-1,2-dianteisopentadecanoylglycerol ⇌ CMP + Dianteisopentadecanoylphosphatidylglycerophosphate | cytosol | 2.7.8.5 | 1423743_._5_._peg_._2307 | -
rxn09111_c: Phosphatidylglycerol synthase (n-C16:0) | Glycerol-3-phosphate + CDP-1,2-dihexadecanoylglycerol ⇌ CMP + Phosphatidylglycerophosphate dihexadecanoyl | cytosol | 2.7.8.5 | 1423743_._5_._peg_._2307 | -
rxn09114_c: Phosphatidylglycerol synthase (n-C18:1) | Glycerol-3-phosphate + CDP-1,2-dioctadec-11-enoylglycerol ⇌ CMP + Phosphatidylglycerophosphate dioctadec-11-enoyl | cytosol | 2.7.8.5 | 1423743_._5_._peg_._2307 | -
rxn10264_c: isohexadecanoyl-CDPdiacylglycerol:sn-glycerol-3-phosphate 3-phosphatidyltransferase | Glycerol-3-phosphate + CDP-1,2-diisohexadecanoylglycerol ⇌ CMP + Diisohexadecanoylphosphatidylglycerophosphate | cytosol | 2.7.8.5 | 1423743_._5_._peg_._2307 | -
rxn09113_c: Phosphatidylglycerol synthase (n-C18:0) | Glycerol-3-phosphate + CDP-1,2-dioctadecanoylglycerol ⇌ CMP + Phosphatidylglycerophosphate dioctadecanoyl | cytosol | 2.7.8.5 | 1423743_._5_._peg_._2307 | -
rxn09110_c: Phosphatidylglycerol synthase (n-C14:1) | Glycerol-3-phosphate + CDP-1,2-ditetradec-7-enoylglycerol ⇌ CMP + Phosphatidylglycerophosphate ditetradec-7-enoyl | cytosol | 2.7.8.5 | 1423743_._5_._peg_._2307 | -
rxn09109_c: Phosphatidylglycerol synthase (n-C14:0) | Glycerol-3-phosphate + CDP-1,2-ditetradecanoylglycerol ⇌ CMP + Phosphatidylglycerophosphate ditetradecanoyl | cytosol | 2.7.8.5 | 1423743_._5_._peg_._2307 | -
rxn10259_c: isoheptadecanoyl-CDPdiacylglycerol:sn-glycerol-3-phosphate 3-phosphatidyltransferase | Glycerol-3-phosphate + CDP-1,2-diisoheptadecanoylglycerol ⇌ CMP + Diisoheptadecanoylphosphatidylglycerophosphate | cytosol | 2.7.8.5 | 1423743_._5_._peg_._2307 | -
rxn10265_c: isoheptadecanoyl-Phosphatidylglycerophosphate phosphohydrolase | H2O + Diisoheptadecanoylphosphatidylglycerophosphate → Phosphate + H+ + Diisoheptadecanoylphosphatidylglycerol | cytosol | 3.1.3.27 | - | -
rxn10337_c: isoheptadecanoyl-cardiolipin synthase | 2 Diisoheptadecanoylphosphatidylglycerol → Glycerol + Isoheptadecanoylcardiolipin (B. subtilis) | cytosol | - | - | -
rxn10261_c: isotetradecanoyl-CDPdiacylglycerol:sn-glycerol-3-phosphate 3-phosphatidyltransferase | Glycerol-3-phosphate + CDP-1,2-diisotetradecanoylglycerol ⇌ CMP + Diisotetradecanoylphosphatidylglycerophosphate | cytosol | 2.7.8.5 | 1423743_._5_._peg_._2307 | -
rxn09108_c: Phosphatidylglycerol synthase (n-C12:0) | Glycerol-3-phosphate + CDP-1,2-didodecanoylglycerol ⇌ CMP + Phosphatidylglycerophosphate didodecanoyl | cytosol | 2.7.8.5 | 1423743_._5_._peg_._2307 | -
rxn09112_c: Phosphatidylglycerol synthase (n-C16:1) | Glycerol-3-phosphate + CDP-1,2-dihexadec-9-enoylglycerol ⇌ CMP + Phosphatidylglycerophosphate dihexadec-9-enoyl | cytosol | 2.7.8.5 | 1423743_._5_._peg_._2307 | -
rxn10205_c: isoheptadecanoyl-glycerol-3-phosphate O-acyltransferase | Glycerol-3-phosphate + fa11coa → CoA + 1-isoheptadecanoyl-sn-glycerol 3-phosphate | cytosol | 2.3.1.15 | - | -
rxn10214_c: isoheptadecanoyl-1-acylglycerol-3-phosphate O-acyltransferase | fa11coa + 1-isoheptadecanoyl-sn-glycerol 3-phosphate → CoA + H+ + 1,2-diisoheptadecanoyl-sn-glycerol 3-phosphate | cytosol | 2.3.1.51 | - | -
rxn10220_c: isoheptadecanoyl-phosphatidate cytidylyltransferase | CTP + 1,2-diisoheptadecanoyl-sn-glycerol 3-phosphate ⇌ PPi + H+ + CDP-1,2-diisoheptadecanoylglycerol | cytosol | 2.7.7.41 | 1423743_._5_._peg_._2242 | -
rxn10226_c: isoheptadecanoyl-CDPdiacylglycerol-serine O-phosphatidyltransferase | L-Serine + CDP-1,2-diisoheptadecanoylglycerol → CMP + 2 H+ + Diisoheptadecanoylphosphatidylserine | cytosol | 2.7.8.8 | - | -
rxn10232_c: isoheptadecanoyl-phosphatidylserine decarboxylase | 2 H+ + Diisoheptadecanoylphosphatidylserine → CO2 + Diisoheptadecanoylphosphatidylethanolamine | cytosol | 4.1.1.65 | - | -
rxn10238_c: isoheptadecanoyl-phosphatidic acid phosphatase | H2O + 1,2-diisoheptadecanoyl-sn-glycerol 3-phosphate → Phosphate + H+ + 1,2-Diisoheptadecanoyl-sn-glycerol | cytosol | 3.1.3.4 | - | -
rxn10283_c: isoheptadecanoyl-UDP-glucosyltransferase (monoglucosyl) | UDP-glucose + 1,2-Diisoheptadecanoyl-sn-glycerol → UDP + Monoglucosyl-1,2 diisoheptadecanoylglycerol | cytosol | - | - | -
rxn10274_c: isoheptadecanoyl-UDP-glucosyltransferase (diglucosyl) | UDP-glucose + Monoglucosyl-1,2 diisoheptadecanoylglycerol → UDP + Diglucosyl-1,2 diisoheptadecanoylglycerol | cytosol | - | - | -
rxn10292_c: isoheptadecanoyl-lipoteichoic acid synthesis (n=24), linked, unsubstituted | 24 CDPglycerol + Diglucosyl-1,2 diisoheptadecanoylglycerol ⇌ 24 CMP + 24 H+ + Isoheptadecanoyllipoteichoic acid (n=24), linked, unsubstituted | cytosol | 2.7.8.12 | 1423743_._5_._peg_._1284 | -
rxn10319_c: isoheptadecanoyl-lipoteichoic acid synthesis (n=24), unlinked, D-alanine substituted | 24 ATP + 24 D-Alanine + Isoheptadecanoyllipoteichoic acid (n=24), linked, unsubstituted → 24 PPi + 24 AMP + 48 H+ + Isoheptadecanoyllipoteichoic acid (n=24), linked, D-alanine substituted | cytosol | - | 1423743_._5_._peg_._711 | -
rxn10310_c: isoheptadecanoyl-lipoteichoic acid synthesis (n=24), linked, N-acetylglucosamine substituted | 24 UDP-N-acetylglucosamine + Isoheptadecanoyllipoteichoic acid (n=24), linked, unsubstituted → 24 UDP + Isoheptadecanoyllipoteichoic acid (n=24), linked, N-acetyl-D-glucosamine | cytosol | 2.7.8.- | - | -
rxn10301_c: isoheptadecanoyl-lipoteichoic acid synthesis (n=24), linked, glucose substituted | 24 UDP-glucose + Isoheptadecanoyllipoteichoic acid (n=24), linked, unsubstituted → 24 UDP + Isoheptadecanoyllipoteichoic acid (n=24), linked, glucose substituted | cytosol | 2.4.1.52 | - | -
rxn08822_c: Lysophospholipase L2 (2-acylglycerophosphotidate, n-C18:0) | 2 H+ + Glycerol-3-phosphate + ocdca → H2O + 2-octadecanoyl-sn-glycerol 3-phosphate | cytosol | 3.1.1.5 | - | -
rxn09128_c: Phospholipase A1 (phosphatidate, n-C18:0) (periplasm) | H+ + ocdca + 2-octadecanoyl-sn-glycerol 3-phosphate → H2O + 1,2-dioctadecanoyl-sn-glycerol 3-phosphate | cytosol | 3.1.1.32 | - | -
rxn08311_c: CDP-diacylglycerol synthetase (n-C18:0) | CTP + 1,2-dioctadecanoyl-sn-glycerol 3-phosphate ⇌ PPi + H+ + CDP-1,2-dioctadecanoylglycerol | cytosol | 2.7.7.41 | 1423743_._5_._peg_._2242 | -
rxn08299_c: diacylglycerol kinase (n-C18:0) | ADP + 1,2-dioctadecanoyl-sn-glycerol 3-phosphate → ATP + 1,2-Diacyl-sn-glycerol dioctadecanoyl | cytosol | 2.7.1.107 | - | -
rxn10282_c: stearoyl-UDP-glucosyltransferase (monoglucosyl) | UDP-glucose + 1,2-Diacyl-sn-glycerol dioctadecanoyl → UDP + Monoglucosyl-1,2 distearoylglycerol | cytosol | - | - | -
rxn10273_c: stearoyl-UDP-glucosyltransferase (diglucosyl) | UDP-glucose + Monoglucosyl-1,2 distearoylglycerol → UDP + Diglucosyl-1,2 distearoylglycerol | cytosol | - | - | -
rxn10291_c: stearoyl-lipoteichoic acid synthesis (n=24), linked, unsubstituted | 24 CDPglycerol + Diglucosyl-1,2 distearoylglycerol ⇌ 24 CMP + 24 H+ + Stearoyllipoteichoic acid (n=24), linked, unsubstituted | cytosol | 2.7.8.12 | 1423743_._5_._peg_._1284 | -
rxn10318_c: stearoyl-lipoteichoic acid synthesis (n=24), unlinked, D-alanine substituted | 24 ATP + 24 D-Alanine + Stearoyllipoteichoic acid (n=24), linked, unsubstituted → 24 PPi + 24 AMP + 48 H+ + Stearoyllipoteichoic acid (n=24), linked, D-alanine substituted | cytosol | - | 1423743_._5_._peg_._711 | -
rxn10300_c: stearoyl-lipoteichoic acid synthesis (n=24), linked, glucose substituted | 24 UDP-glucose + Stearoyllipoteichoic acid (n=24), linked, unsubstituted → 24 UDP + Stearoyllipoteichoic acid (n=24), linked, glucose substituted | cytosol | 2.4.1.52 | - | -
rxn10309_c: stearoyl-lipoteichoic acid synthesis (n=24), linked, N-acetylglucosamine substituted | 24 UDP-N-acetylglucosamine + Stearoyllipoteichoic acid (n=24), linked, unsubstituted → 24 UDP + Stearoyllipoteichoic acid (n=24), linked, N-acetyl-D-glucosamine | cytosol | 2.7.8.- | - | -
rxn10227_c: anteisoheptadecanoyl-CDPdiacylglycerol-serine O-phosphatidyltransferase | L-Serine + CDP-1,2-dianteisoheptadecanoylglycerol → CMP + 2 H+ + Dianteisoheptadecanoylphosphatidylserine | cytosol | 2.7.8.8 | - | -
rxn10233_c: anteisoheptadecanoyl-phosphatidylserine decarboxylase | 2 H+ + Dianteisoheptadecanoylphosphatidylserine → CO2 + Dianteisoheptadecanoylphosphatidylethanolamine | cytosol | 4.1.1.65 | - | -
rxn10239_c: anteisoheptadecanoyl-phosphatidic acid phosphatase | H2O + 1,2-dianteisoheptadecanoyl-sn-glycerol 3-phosphate → Phosphate + H+ + 1,2-Dianteisoheptadecanoyl-sn-glycerol | cytosol | 3.1.3.4 | - | -
rxn10284_c: anteisoheptadecanoyl-UDP-glucosyltransferase (monoglucosyl) | UDP-glucose + 1,2-Dianteisoheptadecanoyl-sn-glycerol → UDP + Monoglucosyl-1,2 dianteisoheptadecanoylglycerol | cytosol | - | - | -
rxn10275_c: anteisoheptadecanoyl-UDP-glucosyltransferase (diglucosyl) | UDP-glucose + Monoglucosyl-1,2 dianteisoheptadecanoylglycerol → UDP + Diglucosyl-1,2 dianteisoheptadecanoylglycerol | cytosol | - | - | -
rxn10293_c: anteisoheptadecanoyl-lipoteichoic acid synthesis (n=24), linked, unsubstituted | 24 CDPglycerol + Diglucosyl-1,2 dianteisoheptadecanoylglycerol ⇌ 24 CMP + 24 H+ + Anteisoheptadecanoyllipoteichoic acid (n=24), linked, unsubstituted | cytosol | 2.7.8.12 | 1423743_._5_._peg_._1284 | -
rxn10320_c: anteisoheptadecanoyl-lipoteichoic acid synthesis (n=24), unlinked, D-alanine substituted | 24 ATP + 24 D-Alanine + Anteisoheptadecanoyllipoteichoic acid (n=24), linked, unsubstituted → 24 PPi + 24 AMP + 48 H+ + Anteisoheptadecanoyllipoteichoic acid (n=24), linked, D-alanine substituted | cytosol | - | 1423743_._5_._peg_._711 | -
rxn10302_c: anteisoheptadecanoyl-lipoteichoic acid synthesis (n=24), linked, glucose substituted | 24 UDP-glucose + Anteisoheptadecanoyllipoteichoic acid (n=24), linked, unsubstituted → 24 UDP + Anteisoheptadecanoyllipoteichoic acid (n=24), linked, glucose substituted | cytosol | 2.4.1.52 | - | -
rxn10311_c: anteisoheptadecanoyl-lipoteichoic acid synthesis (n=24), linked, N-acetylglucosamine substituted | 24 UDP-N-acetylglucosamine + Anteisoheptadecanoyllipoteichoic acid (n=24), linked, unsubstituted → 24 UDP + Anteisoheptadecanoyllipoteichoic acid (n=24), linked, N-acetyl-D-glucosamine | cytosol | 2.7.8.- | - | -
rxn05451_c: 12-methyl-tetra-decanoyl-ACP:[acyl-carrier-protein] transferase | CoA + 2 H+ + 12-methyl-tetra-decanoyl-ACP ⇌ fa4coa + ACP | cytosol | 2.3.1.0 | 1423743_._5_._peg_._2633 | -
rxn05455_c: 12-methyl-tridecanoyl-ACP:[acyl-carrier-protein] transferase | CoA + 2 H+ + 12-methyl-tridecanoyl-ACP ⇌ fa1coa + ACP | cytosol | 2.3.1.0 | 1423743_._5_._peg_._2633 | -
rxn05454_c: 15-methyl-hexa-decanoyl-ACP:[acyl-carrier-protein] transferase | CoA + 2 H+ + 15-methyl-hexa-decanoyl-ACP ⇌ fa11coa + ACP | cytosol | 2.3.1.0 | 1423743_._5_._peg_._2633 | -
rxn05456_c: 14-methyl-pentadecanoyl-ACP:[acyl-carrier-protein] transferase | CoA + 2 H+ + 14-methyl-pentadecanoyl-ACP ⇌ fa6coa + ACP | cytosol | 2.3.1.0 | 1423743_._5_._peg_._2633 | -
rxn05383_c: 3-methylbutanoyl-CoA:[acyl-carrier-protein] transferase | Isovaleryl-CoA + ACP ⇌ CoA + H+ + isovaleryl-ACP | cytosol | 2.3.1.0 | 1423743_._5_._peg_._2633 | -
rxn05384_c: 3-methylbutanoyl-ACP:malonyl-[acyl-carrier-protein] C-acyltransferase (decarboxylating) | Malonyl-acyl-carrierprotein- + isovaleryl-ACP → CO2 + ACP + 5-methyl-3-oxo-hexanoyl-ACP | cytosol | 2.3.1.0 | 1423743_._5_._peg_._2631 and 1423743_._5_._peg_._2635 | -
rxn05385_c: 5-methyl-3-oxo-hexanoyl-ACP:NADP+ oxidoreductase | NADPH + H+ + 5-methyl-3-oxo-hexanoyl-ACP → NADP + 5-methyl-3-hydroxy-hexanoyl-ACP | cytosol | 1.1.1.0 | - | -
rxn05386_c: 5-methyl-3-hydroxy-hexanoyl-ACP hydro-lyase | 5-methyl-3-hydroxy-hexanoyl-ACP → H2O + 5-methyl-trans-hex-2-enoyl-ACP | cytosol | 4.2.1.0 | - | -
rxn05439_c: 5-methyl-trans-hex-2-enoyl-ACP:NAD+ oxidoreductase (A-specific) | NADH + H+ + 5-methyl-trans-hex-2-enoyl-ACP → NAD + 5-methyl-hexanoyl-ACP | cytosol | 1.3.1.0 | 1423743_._5_._peg_._2625 | -
rxn05388_c: 5-methyl-hexanoyl-ACP:malonyl-[acyl-carrier-protein] C-acyltransferase (decarboxylating) | Malonyl-acyl-carrierprotein- + 5-methyl-hexanoyl-ACP → CO2 + ACP + 7-methyl-3-oxo-octanoyl-ACP | cytosol | 2.3.1.0 | 1423743_._5_._peg_._2631 and 1423743_._5_._peg_._2635 | -
rxn05389_c: 7-methyl-3-oxo-octanoyl-ACP:NADP+ oxidoreductase | NADPH + H+ + 7-methyl-3-oxo-octanoyl-ACP → NADP + 7-methyl-3-hydroxy-octanoyl-ACP | cytosol | 1.1.1.0 | - | -
rxn05390_c: 7-methyl-3-hydroxy-octanoyl-ACP hydro-lyase | 7-methyl-3-hydroxy-octanoyl-ACP → H2O + 7-methyl-trans-oct-2-enoyl-ACP | cytosol | 4.2.1.0 | - | -
rxn05440_c: 7-methyl-trans-oct-2-enoyl-ACP:NAD+ oxidoreductase (A-specific) | NADH + H+ + 7-methyl-trans-oct-2-enoyl-ACP → NAD + 7-methyl-octanoyl-ACP | cytosol | 1.3.1.0 | 1423743_._5_._peg_._2625 | -
rxn05392_c: 7-methyl-octanoyl-ACP:malonyl-[acyl-carrier-protein] C-acyltransferase (decarboxylating) | Malonyl-acyl-carrierprotein- + 7-methyl-octanoyl-ACP → CO2 + ACP + 9-methyl-3-oxo-decanoyl-ACP | cytosol | 2.3.1.0 | 1423743_._5_._peg_._2631 and 1423743_._5_._peg_._2635 | -
rxn05393_c: 9-methyl-3-oxo-decanoyl-ACP:NADP+ oxidoreductase | NADPH + H+ + 9-methyl-3-oxo-decanoyl-ACP → NADP + 9-methyl-3-hydroxy-decanoyl-ACP | cytosol | 1.1.1.0 | - | -
rxn05394_c: 9-methyl-3-hydroxy-decanoyl-ACP hydro-lyase | 9-methyl-3-hydroxy-decanoyl-ACP → H2O + 9-methyl-trans-dec-2-enoyl-ACP | cytosol | 4.2.1.0 | - | -
rxn05441_c: 9-methyl-trans-dec-2-enoyl-ACP:NAD+ oxidoreductase (A-specific) | NADH + H+ + 9-methyl-trans-dec-2-enoyl-ACP → NAD + 9-methyl-decanoyl-ACP | cytosol | 1.3.1.0 | 1423743_._5_._peg_._2625 | -
rxn05396_c: 9-methyl-decanoyl-ACP:malonyl-[acyl-carrier-protein] C-acyltransferase (decarboxylating) | Malonyl-acyl-carrierprotein- + 9-methyl-decanoyl-ACP → CO2 + ACP + 11-methyl-3-oxo-dodecanoyl-ACP | cytosol | 2.3.1.0 | 1423743_._5_._peg_._2631 and 1423743_._5_._peg_._2635 | -
rxn05397_c: 11-methyl-3-oxo-dodecanoyl-ACP:NADP+ oxidoreductase | NADPH + H+ + 11-methyl-3-oxo-dodecanoyl-ACP → NADP + 11-methyl-3-hydroxy-dodecanoyl-ACP | cytosol | 1.1.1.0 | - | -
rxn05398_c: 11-methyl-3-hydroxy-dodecanoyl-ACP hydro-lyase | 11-methyl-3-hydroxy-dodecanoyl-ACP → H2O + 11-methyl-trans-dodec-2-enoyl-ACP | cytosol | 4.2.1.0 | - | -
rxn05442_c: 11-methyl-trans-dodec-2-enoyl-ACP:NAD+ oxidoreductase (A-specific) | NADH + H+ + 11-methyl-trans-dodec-2-enoyl-ACP → NAD + 11-methyl-dodecanoyl-ACP | cytosol | 1.3.1.0 | 1423743_._5_._peg_._2625 | -
rxn05400_c: 11-methyl-dodecanoyl-ACP:malonyl-[acyl-carrier-protein] C-acyltransferase (decarboxylating) | Malonyl-acyl-carrierprotein- + 11-methyl-dodecanoyl-ACP → CO2 + ACP + 13-methyl-3-oxo-tetra-decanoyl-ACP | cytosol | 2.3.1.0 | 1423743_._5_._peg_._2631 and 1423743_._5_._peg_._2635 | -
rxn05401_c: 13-methyl-3-oxo-tetra-decanoyl-ACP:NADP+ oxidoreductase | NADPH + H+ + 13-methyl-3-oxo-tetra-decanoyl-ACP → NADP + 13-methyl-3-hydroxy-tetra-decanoyl-ACP | cytosol | 1.1.1.0 | - | -
rxn05402_c: 13-methyl-3-hydroxy-tetra-decanoyl-ACP hydro-lyase | 13-methyl-3-hydroxy-tetra-decanoyl-ACP → H2O + 13-methyl-trans-tetra-dec-2-enoyl-ACP | cytosol | 4.2.1.0 | - | -
rxn05443_c: 13-methyl-trans-tetra-dec-2-enoyl-ACP:NAD+ oxidoreductase (A-specific) | NADH + H+ + 13-methyl-trans-tetra-dec-2-enoyl-ACP → NAD + 13-methyl-tetra-decanoyl-ACP | cytosol | 1.3.1.0 | 1423743_._5_._peg_._2625 | -
rxn05404_c: 13-methyl-tetra-decanoyl-ACP:malonyl-[acyl-carrier-protein] C-acyltransferase (decarboxylating) | Malonyl-acyl-carrierprotein- + 13-methyl-tetra-decanoyl-ACP → CO2 + ACP + 15-methyl-3-oxo-hexa-decanoyl-ACP | cytosol | 2.3.1.0 | 1423743_._5_._peg_._2631 and 1423743_._5_._peg_._2635 | -
rxn05405_c: 15-methyl-3-oxo-hexa-decanoyl-ACP:NADP+ oxidoreductase | NADPH + H+ + 15-methyl-3-oxo-hexa-decanoyl-ACP → NADP + 15-methyl-3-hydroxy-hexa-decanoyl-ACP | cytosol | 1.1.1.0 | - | -
rxn05406_c: 15-methyl-3-hydroxy-hexa-decanoyl-ACP hydro-lyase | 15-methyl-3-hydroxy-hexa-decanoyl-ACP → H2O + 15-methyl-trans-hexa-dec-2-enoyl-ACP | cytosol | 4.2.1.0 | - | -
rxn05444_c: 15-methyl-trans-hexa-dec-2-enoyl-ACP:NAD+ oxidoreductase (A-specific) | NADH + H+ + 15-methyl-trans-hexa-dec-2-enoyl-ACP → NAD + 15-methyl-hexa-decanoyl-ACP | cytosol | 1.3.1.0 | 1423743_._5_._peg_._2625 | -
rxn05360_c: 4-methyl-3-oxo-hexanoyl-ACP:NADP+ oxidoreductase | NADPH + H+ + 4-methyl-3-oxo-hexanoyl-ACP → NADP + 4-methyl-3-hydroxy-hexanoyl-ACP | cytosol | 1.1.1.0 | - | -
rxn05361_c: 4-methyl-3-hydroxy-hexanoyl-ACP hydro-lyase | 4-methyl-3-hydroxy-hexanoyl-ACP → H2O + 4-methyl-trans-hex-2-enoyl-ACP | cytosol | 4.2.1.0 | - | -
rxn05433_c: 4-methyl-trans-hex-2-enoyl-ACP:NAD+ oxidoreductase (A-specific) | NADH + H+ + 4-methyl-trans-hex-2-enoyl-ACP → NAD + 4-methyl-hexanoyl-ACP | cytosol | 1.3.1.0 | 1423743_._5_._peg_._2625 | -
rxn05363_c: 4-methyl-hexanoyl-ACP:malonyl-[acyl-carrier-protein] C-acyltransferase (decarboxylating) | Malonyl-acyl-carrierprotein- + 4-methyl-hexanoyl-ACP → CO2 + ACP + 6-methyl-3-oxo-octanoyl-ACP | cytosol | 2.3.1.0 | 1423743_._5_._peg_._2631 and 1423743_._5_._peg_._2635 | -
rxn05364_c: 6-methyl-3-oxo-octanoyl-ACP:NADP+ oxidoreductase | NADPH + H+ + 6-methyl-3-oxo-octanoyl-ACP → NADP + 6-methyl-3-hydroxy-octanoyl-ACP | cytosol | 1.1.1.0 | - | -
rxn05365_c: 6-methyl-3-hydroxy-octanoyl-ACP hydro-lyase | 6-methyl-3-hydroxy-octanoyl-ACP → H2O + 6-methyl-trans-oct-2-enoyl-ACP | cytosol | 4.2.1.0 | - | -
rxn05434_c: 6-methyl-trans-oct-2-enoyl-ACP:NAD+ oxidoreductase (A-specific) | NADH + H+ + 6-methyl-trans-oct-2-enoyl-ACP → NAD + 6-methyl-octanoyl-ACP | cytosol | 1.3.1.0 | 1423743_._5_._peg_._2625 | -
rxn05367_c: 6-methyl-octanoyl-ACP:malonyl-[acyl-carrier-protein] C-acyltransferase (decarboxylating) | Malonyl-acyl-carrierprotein- + 6-methyl-octanoyl-ACP → CO2 + ACP + 8-methyl-3-oxo-decanoyl-ACP | cytosol | 2.3.1.0 | 1423743_._5_._peg_._2631 and 1423743_._5_._peg_._2635 | -
rxn05368_c: 8-methyl-3-oxo-decanoyl-ACP:NADP+ oxidoreductase | NADPH + H+ + 8-methyl-3-oxo-decanoyl-ACP → NADP + 8-methyl-3-hydroxy-decanoyl-ACP | cytosol | 1.1.1.0 | - | -
rxn05369_c: 8-methyl-3-hydroxy-decanoyl-ACP hydro-lyase | 8-methyl-3-hydroxy-decanoyl-ACP → H2O + 8-methyl-trans-dec-2-enoyl-ACP | cytosol | 4.2.1.0 | - | -
rxn05435_c: 8-methyl-trans-dec-2-enoyl-ACP:NAD+ oxidoreductase (A-specific) | NADH + H+ + 8-methyl-trans-dec-2-enoyl-ACP → NAD + 8-methyl-decanoyl-ACP | cytosol | 1.3.1.0 | 1423743_._5_._peg_._2625 | -
rxn05371_c: 8-methyl-decanoyl-ACP:malonyl-[acyl-carrier-protein] C-acyltransferase (decarboxylating) | Malonyl-acyl-carrierprotein- + 8-methyl-decanoyl-ACP → CO2 + ACP + 10-methyl-3-oxo-dodecanoyl-ACP | cytosol | 2.3.1.0 | 1423743_._5_._peg_._2631 and 1423743_._5_._peg_._2635 | -